De Novo Triacylglycerol Biosynthesis TG(20:4(8Z,11Z,14Z,17Z)/18:3(9Z,12Z,15Z)/22:5(7Z,10Z,13Z,16Z,19Z)) (SMP0158117, PW159786)

Organism: Bos taurus
Category: Metabolite Pathway / Metabolic
Propagated by homology from SMP0025989

Summary:
A triglyceride (TG, triacylglycerol, TAG, or triacylglyceride) is an ester derived from glycerol and three fatty acids. Triglycerides are the main constituents of body fat in humans and other animals, as well as vegetable fat. They are also present in the blood to enable the bidirectional transference of adipose fat and blood glucose from the liver, and are a major component of human skin oils. (Wikipedia) De novo biosynthesis of triglycerides is also known as the phosphatidic acid pathway, and it is mainly associated with the liver and adipose tissue. All membrane-localized enzymes are coloured dark green in the image. First, dihydroxyacetone phosphate (or glycerone phosphate) from glycolysis is used by the cytosolic enzyme glycerol-3-phosphate dehydrogenase [NAD(+)] to synthesize sn-glycerol 3-phosphate. Second, the mitochondrial outer membrane enzyme glycerol-3-phosphate acyltransferase esterifies an acyl-group to the sn-1 position of sn-glycerol 3-phosphate to form 1-acyl-sn-glycerol 3-phosphate (lysophosphatidic acid or LPA). The next three steps are localized to the endoplasmic reticulum membrane. The enzyme 1-acyl-sn-glycerol-3-phosphate acyltransferase converts LPA into phosphatidic acid (1,2-diacyl-sn-glycerol 3-phosphate) by esterifying an acyl-group to the sn-2 position of the glycerol backbone. Next, magnesium-dependent phosphatidate phosphatase catalyzes the conversion of phosphatidic acid into diacylglycerol. Last, the enzyme diacylglycerol O-acyltransferase synthesizes triacylglycerol from diacylglycerol and a fatty acyl-CoA.

Reactions among these elements:
1. Dihydroxyacetone phosphate + NADH => Glycerol 3-phosphate + NAD; enzyme: Glycerol-3-phosphate dehydrogenase [NAD(+)], cytoplasmic (GPD1)
2. Eicosatetraenoyl-CoA + Glycerol 3-phosphate => Coenzyme A + LysoPA(20:4(8Z,11Z,14Z,17Z)/0:0); enzyme: Glycerol-3-phosphate acyltransferase (GNPAT)
3. LysoPA(20:4(8Z,11Z,14Z,17Z)/0:0) + α-Linolenoyl-CoA => Coenzyme A + PA(20:4(8Z,11Z,14Z,17Z)/18:3(9Z,12Z,15Z)); enzyme: 1-Acyl-sn-glycerol-3-phosphate acyltransferase
4. PA(20:4(8Z,11Z,14Z,17Z)/18:3(9Z,12Z,15Z)) + Water => DG(20:4(8Z,11Z,14Z,17Z)/18:3(9Z,12Z,15Z)/0:0) + Phosphate; enzyme: Phosphatidate phosphatase
5. DG(20:4(8Z,11Z,14Z,17Z)/18:3(9Z,12Z,15Z)/0:0) + Clupanodonoyl-CoA => TG(20:4(8Z,11Z,14Z,17Z)/18:3(9Z,12Z,15Z)/22:5(7Z,10Z,13Z,16Z,19Z)) + Coenzyme A; enzyme: Diacylglycerol O-acyltransferase

Proteins:
Glycerol-3-phosphate dehydrogenase [NAD(+)], cytoplasmic (GPD1, Q5EA88)

Metabolites:
Clupanodonoyl-CoA; Coenzyme A; DG(20:4(8Z,11Z,14Z,17Z)/18:3(9Z,12Z,15Z)/0:0); Dihydroxyacetone phosphate; Eicosatetraenoyl-CoA; Glycerol 3-phosphate; Hydrogen Ion; LysoPA(20:4(8Z,11Z,14Z,17Z)/0:0); NAD; NADH; PA(20:4(8Z,11Z,14Z,17Z)/18:3(9Z,12Z,15Z)); Phosphate; TG(20:4(8Z,11Z,14Z,17Z)/18:3(9Z,12Z,15Z)/22:5(7Z,10Z,13Z,16Z,19Z)); Water; α-Linolenoyl-CoA

References:
PMID 16305752, PMID 16276094, PMID 11860120, PMID 19393038, PMID 11827942, PMID 12077321